Cysteine and methionine metabolism in Lactiplantibacillus plantarum
Subsystem of Lactobacillus plantarum strain L31-1 (Tjmoutinho/Lactobacillus), a genome-scale metabolic model of Lactiplantibacillus plantarum. It holds 18 reactions and 18 genes.
The model file names no subsystems; reactions are grouped by the subsystem or pathway that their identifiers have in BiGG, VMH, KEGG or MetaCyc, so a group may be only a fragment of its pathway.

1. acetyl-CoA:L-serine O-acetyltransferase (rxn00423_c), EC 2.3.1.30
   Acetyl-CoA + L-Serine -> CoA + O-Acetyl-L-serine  (cytosol)
   Genes: 1590_._150_._peg_._2217

2. Methylthioadenosine methylthioribohydrolase (rxn01021_c), EC 3.2.2.16, 3.2.2.9
   H2O + 5-Methylthioadenosine <-> Adenine + 5-Methylthio-D-ribose  (cytosol)
   Genes: 1590_._150_._peg_._2907 and 1590_._150_._peg_._2907

3. S-Adenosyl-L-homocysteine homocysteinylribohydrolase (rxn00143_c), EC 3.2.2.9
   H2O + S-Adenosyl-homocysteine <-> Adenine + S-Ribosylhomocysteine  (cytosol)
   Genes: 1590_._150_._peg_._2907 and 1590_._150_._peg_._2907

4. L-Cysteine hydrogen-sulfide-lyase (deaminating; pyruvate-forming) (rxn00566_c), EC 4.1.99.1, 4.4.1.1, 4.4.1.28
   H2O + L-Cysteine -> NH3 + Pyruvate + H+ + H2S  (cytosol)
   Genes: 1590_._150_._peg_._2218

5. O4-succinyl-L-homoserine:hydrogen sulfide S-(3-amino-3-carboxypropyl)transferase (rxn05957_c), EC 2.5.1.-, 2.5.1.48
   H2S + O-Succinyl-L-homoserine -> Succinate + Homocysteine  (cytosol)
   Genes: 1590_._150_._peg_._2621

6. S-Adenosyl-L-methionine:L-homocysteine S-methyltransferase (rxn00452_c), EC 2.1.1.10
   S-Adenosyl-L-methionine + Homocysteine -> S-Adenosyl-homocysteine + L-Methionine + H+  (cytosol)
   Genes: 1590_._150_._peg_._193

7. S-Adenosyl-L-homocysteine hydrolase (rxn00141_c), EC 3.3.1.1
   H2O + S-Adenosyl-homocysteine <-> Homocysteine + Adenosine  (cytosol)
   Genes: 1590_._150_._peg_._2525

8. 5-Methyltetrahydropteroyltri-L-glutamate:L-homocysteine S-methyltransferase (rxn03052_c), EC 2.1.1.14
   Homocysteine + 5-Methyltetrahydropteroyltri-L-glutamate <-> L-Methionine + Tetrahydropteroyltri-L-glutamate  (cytosol)
   Genes: 1590_._150_._peg_._2278 or 1590_._150_._peg_._3173

9. ATP:L-methionine S-adenosyltransferase (rxn00126_c), EC 2.5.1.6
   H2O + ATP + L-Methionine -> Phosphate + PPi + S-Adenosyl-L-methionine + H+  (cytosol)
   Genes: 1590_._150_._peg_._190

10. 2-keto-4-methylthiobutyrate transamination (rxn05108_c), EC 2.6.1.5, 2.6.1.57
   L-Glutamate + 4-methylthio 2-oxobutyrate <-> 2-Oxoglutarate + L-Methionine  (cytosol)
   Genes: 1590_._150_._peg_._1608

11. 5-Methyltetrahydrofolate:L-homocysteine S-methyltransferase (rxn00693_c), EC 2.1.1.13
   Homocysteine + 5-Methyltetrahydrofolate -> L-Methionine + Tetrahydrofolate  (cytosol)

12. O-acetyl-L-homoserine:hydrogen sulfide S-(3-amino-3-carboxypropyl)transferase (rxn00952_c), EC 2.5.1.49, 4.2.99.10
   H2S + O-Acetyl-L-homoserine -> Acetate + Homocysteine  (cytosol)
   Genes: 1590_._150_._peg_._2621

13. O-Acetyl-L-homoserine succinate-lyase (adding cysteine) (rxn02302_c), EC 2.5.1.48
   L-Cysteine + O-Acetyl-L-homoserine <-> Acetate + H+ + Cystathionine  (cytosol)
   Genes: 1590_._150_._peg_._2546

14. Acetyl-CoA:L-homoserine O-acetyltransferase (rxn01303_c), EC 2.3.1.31
   Acetyl-CoA + L-Homoserine -> CoA + O-Acetyl-L-homoserine  (cytosol)
   Genes: 1590_._150_._peg_._653

15. O-acetyl-L-homoserine acetate-lyase (L-homocysteine forming) (rxn06078_c)
   H2S2O3 + O-Acetyl-L-homoserine + trdrd -> Acetate + H+ + Sulfite + Homocysteine + trdox  (cytosol)
   Genes: 1590_._150_._peg_._2621

16. 3-Mercaptolactate:NAD+ oxidoreductase (rxn02228_c), EC 1.1.1.27
   NAD + 3-Mercaptolactate <-> NADH + H+ + Mercaptopyruvate  (cytosol)
   Genes: 1590_._150_._peg_._1618 or 1590_._150_._peg_._2761 or 1590_._150_._peg_._371 or 1590_._150_._peg_._661 or 1590_._150_._peg_._958

17. Succinyl-CoA:L-homoserine O-succinyltransferase (rxn01304_c), EC 2.3.1.46
   Succinyl-CoA + L-Homoserine -> CoA + O-Succinyl-L-homoserine  (cytosol)
   Genes: 1590_._150_._peg_._2620

18. O-Succinyl-L-homoserine succinate-lyase (deaminating; 2-oxobutanoate-forming) (rxn00740_c), EC 2.5.1.48, 4.3.1.-
   H2O + O-Succinyl-L-homoserine -> NH3 + Succinate + H+ + 2-Oxobutyrate  (cytosol)
   Genes: 1590_._150_._peg_._2546